Cardiolipin Biosynthesis CL(i-14:0/a-15:0/18:2(9Z,11Z)/25:0) (SMP0545225)

Organism: Bos taurus
Category: Metabolite Pathway / Metabolic
Propagated by homology from SMP0365080

Summary:
Cardiolipin (CL) is an important component of the inner mitochondrial membrane where it constitutes about 20% of the total lipid composition. It is essential for the optimal function of numerous enzymes that are involved in mitochondrial energy metabolism (Wikipedia). Cardiolipin biosynthesis occurs mainly in the mitochondria, but there also exists an alternative synthesis route for CDP-diacylglycerol that takes place in the endoplasmic reticulum. This second route may supplement this pathway. All membrane-localized enzymes are coloured dark green in the image. First, dihydroxyacetone phosphate (or glycerone phosphate) from glycolysis is used by the cytosolic enzyme glycerol-3-phosphate dehydrogenase [NAD(+)] to synthesize sn-glycerol 3-phosphate. Second, the mitochondrial outer membrane enzyme glycerol-3-phosphate acyltransferase esterifies an acyl-group to the sn-1 position of sn-glycerol 3-phosphate to form 1-acyl-sn-glycerol 3-phosphate (lysophosphatidic acid or LPA). Third, the enzyme 1-acyl-sn-glycerol-3-phosphate acyltransferase converts LPA into phosphatidic acid (PA or 1,2-diacyl-sn-glycerol 3-phosphate) by esterifying an acyl-group to the sn-2 position of the glycerol backbone. PA is then transferred to the inner mitochondrial membrane to continue cardiolipin synthesis. Fourth, magnesium-dependent phosphatidate cytidylyltransferase catalyzes the conversion of PA into CDP-diacylglycerol. Fifth, CDP-diacylglycerol--glycerol-3-phosphate 3-phosphatidyltransferase synthesizes phosphatidylglycerophosphate (PGP). Sixth, phosphatidylglycerophosphatase and protein-tyrosine phosphatase dephosphorylates PGP to form phosphatidylglycerol (PG). Last, cardiolipin synthase catalyzes the synthesis of cardiolipin by transferring a phosphatidyl group from a second CDP-diacylglycerol to PG. It requires a divalent metal cation cofactor.

Reactions among these elements:
1. Dihydroxyacetone phosphate + NADH => Glycerol 3-phosphate + NAD; enzyme: Glycerol-3-phosphate dehydrogenase [NAD(+)], cytoplasmic (GPD1)
2. Isotetradecanoyl-CoA + Glycerol 3-phosphate => Coenzyme A + LysoPA(i-14:0/0:0); enzyme: Glycerol-3-phosphate acyltransferase
3. LysoPA(i-14:0/0:0) + Anteisopentadecanoyl-CoA => PA(i-14:0/a-15:0) + Coenzyme A; enzyme: 1-Acyl-sn-glycerol-3-phosphate acyltransferase epsilon
4. Cytidine triphosphate + PA(i-14:0/a-15:0) => Pyrophosphate + CDP-DG(i-14:0/a-15:0); enzyme: Phosphatidate cytidylyltransferase 2
5. CDP-DG(i-14:0/a-15:0) + Glycerol 3-phosphate => PGP(i-14:0/a-15:0) + Cytidine monophosphate; enzyme: CDP-diacylglycerol--glycerol-3-phosphate 3-phosphatidyltransferase, mitochondrial

Proteins:
Glycerol-3-phosphate dehydrogenase [NAD(+)], cytoplasmic (GPD1, Q5EA88); Glycerol-3-phosphate dehydrogenase [NAD(+)], cytoplasmic (GPD1, Q2HJE6); Phosphatidate cytidylyltransferase 2 (CDS2, A0JNC1); CDP-diacylglycerol--glycerol-3-phosphate 3-phosphatidyltransferase, mitochondrial (PGS1, Q2KJ28); Glycerol-3-phosphate acyltransferase; 1-Acyl-sn-glycerol-3-phosphate acyltransferase epsilon; Phosphatidylglycerophosphatase and protein-tyrosine phosphatase 1; Cardiolipin synthase

Genes in the diagram:
GPAM, AGPAT4, PTPMT1, CRLS1

Metabolites:
Anteisopentadecanoyl-CoA; CDP-DG(i-14:0/a-15:0); Coenzyme A; Cytidine monophosphate; Cytidine triphosphate; Dihydroxyacetone phosphate; Glycerol 3-phosphate; Hydrogen Ion; Isotetradecanoyl-CoA; LysoPA(i-14:0/0:0); NAD; NADH; PA(i-14:0/a-15:0); PG(16:0/16:0); PGP(i-14:0/a-15:0); Phosphate; Pyrophosphate; Water

References:
PMID 16305752, PMID 16276094, PMID 19393038